712430.0 (lanl/friendlyNets): Nicotinate and nicotinamide metabolism
Organism: Peptoniphilus sp. oral taxon 375
15 reactions and 13 genes.
The model file names no subsystems; reactions are grouped by the subsystem or pathway that their identifiers have in BiGG, VMH, KEGG or MetaCyc, so a group may be only a fragment of its pathway.

- Nicotinamide ribonucleotide + H2O → N-Ribosylnicotinamide + Phosphate in the cytosol. Nicotinamide ribonucleotide phosphohydrolase (EC 3.1.3.5), encoded by MBS4871531.1 or MBS4872595.1.
- Phosphate + N-Ribosylnicotinamide ⇌ H+ + Nicotinamide + Ribose 1-phosphate in the cytosol. N-Ribosylnicotinamide:orthophosphate ribosyltransferase (EC 2.4.2.1), encoded by MBS4872527.1 or MBS4872527.1.
- Nicotinamide + H2O → Niacin + NH3 in the cytosol. Nicotinamide amidohydrolase (EC 3.5.1.19, 3.5.1.4), encoded by MBS4872489.1.
- H2O + ATP + PRPP + Niacin → ADP + Phosphate + PPi + H+ + Nicotinate ribonucleotide in the cytosol. nicotinic acid mononucleotide pyrophosphorylase (EC 2.4.2.11, 6.3.4.21), encoded by MBS4872685.1.
- Nicotinate ribonucleotide + H2O → Nicotinate D-ribonucleoside + Phosphate in the cytosol. Nicotinate D-ribonucleotide phosphohydrolase (EC 3.1.3.5), encoded by MBS4871531.1 or MBS4872595.1 or MBS4871593.1.
- Phosphate + Nicotinate D-ribonucleoside ⇌ H+ + Niacin + Ribose 1-phosphate in the cytosol. Nicotinate D-ribonucleoside:orthophosphate ribosyltransferase (EC 2.4.2.1), encoded by MBS4872527.1.
- PPi + Nicotinate ribonucleotide ⇌ PRPP + Niacin in the cytosol. Nicotinate D-ribonucleotide:diphosphate phosphoribosyltransferase (EC 2.4.2.11), encoded by MBS4872685.1.
- H+ + PRPP + Quinolinate → CO2 + PPi + Nicotinate ribonucleotide in the cytosol. Nicotinate-nucleotide:pyrophosphate phosphoribosyltransferase (carboxylating) (EC 2.4.2.19), encoded by MBS4872325.1.
- H2O + Nicotinamide ribonucleotide ⇌ NH3 + Nicotinate ribonucleotide in the cytosol. Nicotinamide-D-ribonucleotide amidohydrolase (EC 3.5.1.42), encoded by MBS4871325.1.
- ATP + Nicotinate ribonucleotide ⇌ Deamido-NAD + PPi in the cytosol. ATP:nicotinamide-nucleotide adenylyltransferase (EC 2.7.7.1, 2.7.7.18), encoded by MBS4871696.1.
- ATP + NH3 + Deamido-NAD → NAD + PPi + AMP + 2 H+ in the cytosol. deamido-NAD+:ammonia ligase (AMP-forming) (EC 6.3.1.5, 6.3.5.1), encoded by MBS4872052.1.
- ATP + Nicotinamide ribonucleotide → NAD + PPi in the cytosol. ATP:nicotinamide-nucleotide adenylyltransferase (EC 2.7.7.1, 2.7.7.18), encoded by MBS4871696.1.
- ATP + NAD → NADP + ADP + H+ in the cytosol. ATP:NAD+ 2'-phosphotransferase (EC 2.7.1.23), encoded by MBS4871645.1.
- O2 + L-Aspartate → H2O2 + H+ + Iminoaspartate in the cytosol. L-aspartate:oxygen oxidoreductase (EC 1.4.3.16), encoded by MBS4872324.1.
- Glycerone-phosphate + Iminoaspartate → Quinolinate + 2 H2O + Phosphate in the cytosol. glycerone phosphate:iminosuccinate alkyltransferase (cyclizing) (EC 2.5.1.72), encoded by MBS4872323.1.